dimethyl sulfide biosynthesis from methionine in an organism or community that the file does not name
Subsystem of Rectum.out.p_ctg.gfa.seq.fa.len.circular.fa.122 (ParkinsonLab/ChickenGIT_modeling), a genome-scale metabolic model of an organism or community that the file does not name. It holds 4 reactions and 1 gene.

1. L-methionine methanethiol-lyase (deaminating;2-oxobutanoate-forming) (rxn00456_c0), EC 4.4.1.11
   H2O + L-Methionine → NH3 + 2-Oxobutyrate + MTTL  (cytosol)
   Genes: Rectum_out_p_ctg_gfa_seq_fa_len_circular_232828_233955

2. Selenomethionine methanethiol-lyase (deaminating) (rxn03263_c0), EC 4.4.1.1, 4.2.1.15
   H2O + Selenomethionine ⇌ NH3 + 2-Oxobutyrate + Methaneselenol  (cytosol)
   Genes: Rectum_out_p_ctg_gfa_seq_fa_len_circular_232828_233955

3. L-methionine methanethiol-lyase (rxn14359_c0), EC 4.4.1.11
   L-Methionine ⇌ MTTL + 2-Aminobut-2-enoate  (cytosol)
   Genes: Rectum_out_p_ctg_gfa_seq_fa_len_circular_232828_233955

4. 2-Aminobut-2-enoate aminohydrolase (spontaneous) (rxn14167_c0), EC 4.4.1.1, 4.2.1.15
   H2O + 2-Aminobut-2-enoate → NH3 + 2-Oxobutyrate  (cytosol)
   Genes: Rectum_out_p_ctg_gfa_seq_fa_len_circular_232828_233955